EMBL GEMs Kingella denitrificans ATCC 33394: Cofactor and Prosthetic Group Biosynthesis
Organism: Kingella denitrificans ATCC 33394
115 reactions and 93 genes.
The model file names no subsystems; reactions are grouped by the subsystem or pathway that their identifiers have in BiGG, VMH, KEGG or MetaCyc, so a group may be only a fragment of its pathway.

1. Acyl-carrier protein synthase (ACPS1), EC 2.7.8.7
   Apoprotein + Coenzyme A → Acyl carrier protein + H+ + Adenosine 3',5'-bisphosphate  (cytosol)
   Genes: acpS

2. 4-aminobenzoate synthase (ADCL), EC 4.1.3.38
   4-amino-4-deoxychorismate → 4-Aminobenzoate + H+ + Pyruvate  (cytosol)
   Genes: mltG

3. Dihydropteroate synthase (DHPS2), EC 2.5.1.15
   4-Aminobenzoate + 6-hydroxymethyl-dihydropterin pyrophosphate → Dihydropteroate + Diphosphate  (cytosol)
   Genes: folP

4. Dihydrofolate synthase (DHFS), EC 6.3.2.17
   ATP + Dihydropteroate + L-Glutamate → ADP + 7,8-Dihydrofolate + H+ + Phosphate  (cytosol)
   Genes: folC

5. Dihydrofolate reductase (DHFR), EC 1.5.1.3
   7,8-Dihydrofolate + H+ + Nicotinamide adenine dinucleotide phosphate - reduced ⇌ Nicotinamide adenine dinucleotide phosphate + 5,6,7,8-Tetrahydrofolate  (cytosol)
   Genes: I6I17_RS07965

6. 1-deoxy-D-xylulose 5-phosphate synthase (DXPS), EC 2.2.1.7
   Glyceraldehyde 3-phosphate + H+ + Pyruvate → CO2 + 1-deoxy-D-xylulose 5-phosphate  (cytosol)
   Genes: dxs

7. 1-deoxy-D-xylulose reductoisomerase (DXPRIi), EC 1.1.1.267
   1-deoxy-D-xylulose 5-phosphate + H+ + Nicotinamide adenine dinucleotide phosphate - reduced → 2-C-methyl-D-erythritol 4-phosphate + Nicotinamide adenine dinucleotide phosphate  (cytosol)
   Genes: WP_040564347.1

8. 2-C-methyl-D-erythritol 4-phosphate cytidylyltransferase (MEPCT), EC 2.7.7.60
   2-C-methyl-D-erythritol 4-phosphate + CTP + H+ → 4-(cytidine 5'-diphospho)-2-C-methyl-D-erythritol + Diphosphate  (cytosol)
   Genes: ispD

9. 4-(cytidine 5'-diphospho)-2-C-methyl-D-erythritol kinase (CDPMEK), EC 2.7.1.148
   4-(cytidine 5'-diphospho)-2-C-methyl-D-erythritol + ATP → 2-phospho-4-(cytidine 5'-diphospho)-2-C-methyl-D-erythritol + ADP + H+  (cytosol)
   Genes: ispE

10. 2-C-methyl-D-erythritol 2,4-cyclodiphosphate synthase (MECDPS), EC 4.6.1.12
   2-phospho-4-(cytidine 5'-diphospho)-2-C-methyl-D-erythritol → 2-C-methyl-D-erythritol 2,4-cyclodiphosphate + CMP  (cytosol)
   Genes: ispF

11. 2C-methyl-D-erythritol 2,4 cyclodiphosphate dehydratase (MECDPDH2)
   2-C-methyl-D-erythritol 2,4-cyclodiphosphate + Nicotinamide adenine dinucleotide - reduced → 1-hydroxy-2-methyl-2-(E)-butenyl 4-diphosphate + H2O + Nicotinamide adenine dinucleotide  (cytosol)
   Genes: ispG

12. 1-hydroxy-2-methyl-2-(E)-butenyl 4-diphosphate reductase (dmpp) (DMPPS), EC 1.17.1.2
   H+ + 1-hydroxy-2-methyl-2-(E)-butenyl 4-diphosphate + Nicotinamide adenine dinucleotide - reduced → Dimethylallyl diphosphate + H2O + Nicotinamide adenine dinucleotide  (cytosol)
   Genes: ispH or rpsA

13. Dimethylallyltranstransferase (DMATT), EC 2.5.1.1
   Dimethylallyl diphosphate + Isopentenyl diphosphate → Geranyl diphosphate + Diphosphate  (cytosol)
   Genes: I6I17_RS00790

14. Geranyltranstransferase (GRTT), EC 2.5.1.10
   Geranyl diphosphate + Isopentenyl diphosphate → Farnesyl diphosphate + Diphosphate  (cytosol)
   Genes: hpnD or I6I17_RS00790

15. Octaprenyl pyrophosphate synthase (OCTDPS), EC 2.5.1.90
   Farnesyl diphosphate + 5 Isopentenyl diphosphate → All-trans-Octaprenyl diphosphate + 5 Diphosphate  (cytosol)
   Genes: I6I17_RS00775

16. 1,4-dihydroxy-2-naphthoate octaprenyltransferase (DHNAOT)
   1,4-Dihydroxy-2-naphthoate + All-trans-Octaprenyl diphosphate → 2-Demethylmenaquinone 8 + CO2 + H+ + Diphosphate  (cytosol)

17. S-adenosylmethione:2-demethylmenaquinone methyltransferase (AMMQT8_2)
   2-Demethylmenaquinone 8 + S-Adenosyl-L-methionine → S-Adenosyl-L-homocysteine + H+ + Menaquinone 8  (cytosol)
   Genes: ubiE

18. Hydroxybenzoate octaprenyltransferase (HBZOPT), EC 2.5.1.39
   4-Hydroxybenzoate + All-trans-Octaprenyl diphosphate → 3-Octaprenyl-4-hydroxybenzoate + Diphosphate  (cytosol)
   Genes: ubiA

19. Octaprenyl-hydroxybenzoate decarboxylase (OPHBDC), EC 4.1.1.98
   3-Octaprenyl-4-hydroxybenzoate + H+ → 2-Octaprenylphenol + CO2  (cytosol)
   Genes: ubiD

20. 2-Octaprenylphenol hydroxylase (OPHHX)
   2-Octaprenylphenol + 0.5 O2 → 2-Octaprenyl-6-hydroxyphenol  (cytosol)
   Genes: ubiB

21. Undecaprenyl diphosphate synthase (UDCPDPS), EC 2.5.1, 2.5.1.31, 2.5.1.
   Farnesyl diphosphate + 8 Isopentenyl diphosphate → 8 Diphosphate + Undecaprenyl diphosphate  (cytosol)
   Genes: I6I17_RS00140

22. 1-hydroxy-2-methyl-2-(E)-butenyl 4-diphosphate reductase (ipdp) (IPDPS), EC 1.17.1.2
   H+ + 1-hydroxy-2-methyl-2-(E)-butenyl 4-diphosphate + Nicotinamide adenine dinucleotide - reduced → H2O + Isopentenyl diphosphate + Nicotinamide adenine dinucleotide  (cytosol)
   Genes: ispH or rpsA

23. Pyridoxine 5'-phosphate synthase (PDX5PS)
   1-deoxy-D-xylulose 5-phosphate + Nicotinamide adenine dinucleotide + O-Phospho-4-hydroxy-L-threonine → CO2 + H+ + 2 H2O + Nicotinamide adenine dinucleotide - reduced + Pyridoxine 5'-phosphate + Phosphate  (cytosol)
   Genes: pdxA and pdxJ

24. Pyridoxine 5'-phosphate oxidase (PDX5POi), EC 1.4.3.5
   O2 + Pyridoxine 5'-phosphate → Hydrogen peroxide + Pyridoxal 5'-phosphate  (cytosol)
   Genes: pdxH

25. D-alanine transaminase (ALATA_D2)
   D-Alanine + Pyridoxal 5'-phosphate → Pyridoxamine 5'-phosphate + Pyruvate  (cytosol)
   Genes: glyA

26. Hypothetical enyme (HYPOE), EC 3.1.3.74
   H2O + Pyridoxamine 5'-phosphate → Phosphate + Pyridoxamine  (cytosol)

27. Pyridoxamine 5'-phosphate oxidase (PYAM5PO), EC 1.4.3.5
   H2O + O2 + Pyridoxamine 5'-phosphate → Hydrogen peroxide + Ammonium + Pyridoxal 5'-phosphate  (cytosol)
   Genes: pdxH

28. Alanine transaminase (ALATA_L2)
   L-Alanine + Pyridoxal 5'-phosphate → Pyridoxamine 5'-phosphate + Pyruvate  (cytosol)
   Genes: glyA

29. Pyridoxal 5-phosphate phosphatase (PYDXPP), EC 3.1.3.74
   H2O + Pyridoxal 5'-phosphate → Phosphate + Pyridoxal  (cytosol)
   Genes: I6I17_RS10850

30. Pyridoxal kinase (PYDXK), EC 2.7.1.35
   ATP + Pyridoxal → ADP + H+ + Pyridoxal 5'-phosphate  (cytosol)

31. Pyridoxine 5-phosphate phosphatase (PDXPP), EC 3.1.3.74
   H2O + Pyridoxine 5'-phosphate → Phosphate + Pyridoxine  (cytosol)
   Genes: I6I17_RS10850

32. S-adenosylmethione:2-demthylmenaquinole methyltransferase (menaquinone 8) (AMMQLT8), EC 2.1.1.163
   2-Demethylmenaquinol 8 + S-Adenosyl-L-methionine → S-Adenosyl-L-homocysteine + H+ + Menaquinol 8  (cytosol)
   Genes: ubiE or I6I17_RS02995

33. Aspartate 1-decarboxylase (ASP1DC), EC 4.1.1.15
   L-Aspartate + H+ → Beta-Alanine + CO2  (cytosol)
   Genes: panD

34. Pantothenate synthase (PANTS), EC 6.3.2.1
   Beta-Alanine + ATP + (R)-Pantoate → AMP + H+ + (R)-Pantothenate + Diphosphate  (cytosol)
   Genes: panC

35. Pantothenate kinase (PNTK), EC 2.7.1.33
   ATP + (R)-Pantothenate → D-4'-Phosphopantothenate + ADP + H+  (cytosol)
   Genes: WP_003782667.1

36. Phosphopantothenate-cysteine ligase (PPNCL2), EC 6.3.2.5
   D-4'-Phosphopantothenate + CTP + L-Cysteine → N-((R)-4-Phosphopantothenoyl)-L-cysteine + CMP + H+ + Diphosphate  (cytosol)
   Genes: coaBC

37. Phosphopantothenoylcysteine decarboxylase (PPCDC), EC 4.1.1.36
   N-((R)-4-Phosphopantothenoyl)-L-cysteine + H+ → CO2 + Pantetheine 4'-phosphate  (cytosol)
   Genes: coaBC

38. Pantetheine-phosphate adenylyltransferase (PTPATi), EC 2.7.7.3
   ATP + H+ + Pantetheine 4'-phosphate → Dephospho-CoA + Diphosphate  (cytosol)
   Genes: coaD

39. Dephospho-CoA kinase (DPCOAK), EC 2.7.1.24
   ATP + Dephospho-CoA → ADP + Coenzyme A + H+  (cytosol)
   Genes: coaE

40. Biotin synthase (ala-L producing) (BTS2)
   L-Cysteine + Dethiobiotin → L-Alanine + Biotin + 2 H+  (cytosol)
   Genes: bioB

41. Biotin synthase (BTS3r), EC 2.8.1.6
   Dethiobiotin + 2 Sulfur ⇌ Biotin + Hydrogen sulfide  (cytosol)

42. Biotin synthase (BTS4), EC 2.8.1.6
   S-Adenosyl-L-methionine + Dethiobiotin + Sulfur → Biotin + 5'-Deoxyadenosine + H+ + L-Methionine  (cytosol)
   Genes: bioB

43. 5'-deoxyadenosine nuclosidase (5DOAN)
   5'-Deoxyadenosine + H2O → 5'-deoxyribose + Adenine  (cytosol)
   Genes: mtnN

44. Cyclic pyranopterin monophosphate synthase (CPMPS), EC 4.1.99.18
   GTP + H2O → Cyclic pyranopterin monophosphate + Diphosphate  (cytosol)
   Genes: moaC and moaA

45. Molybdopterin synthase (MPTS)
   Cyclic pyranopterin monophosphate + Cu2+ + 2 MoaD Protein with thiocarboxylate → 5 H+ + 2 MoaD Protein with carboxylate + Molybdopterin  (cytosol)
   Genes: I6I17_RS03590 and moaD

46. Molybdopterin synthase sulfurylase (MPTSS)
   ATP + H+ + MoaD Protein with carboxylate → MoaD Protein with bound AMP + Diphosphate  (cytosol)
   Genes: I6I17_RS10535

47. MoaD sulfuration (nadh, assumed) (MOADSUx)
   IscS with bound sulfur + MoaD Protein with bound AMP + Nicotinamide adenine dinucleotide - reduced → AMP + IscS sulfur acceptor protein + MoaD Protein with thiocarboxylate + Nicotinamide adenine dinucleotide  (cytosol)
   Genes: I6I17_RS09320 and moaD

48. ISC Cysteine desulfuration (ICYSDS)
   L-Cysteine + IscS sulfur acceptor protein → L-Alanine + IscS with bound sulfur  (cytosol)
   Genes: I6I17_RS09320

49. ISC [2Fe-2S] regeneration (I2FE2SR)
   [2Fe-1S] desulfurated iron-sulfur cluster + IscS with bound sulfur + IscU scaffold protein → 4 H+ + IscS sulfur acceptor protein + IscU with bound [2Fe-2S] cluster  (cytosol)
   Genes: iscU and I6I17_RS09320

50. ISC [2Fe-2S] Synthesis II (I2FE2SS2)
   Flavin adenine dinucleotide reduced + 2 Fe2+ + 2 IscS with bound sulfur + IscU with bound [2Fe-2S] cluster → Flavin adenine dinucleotide oxidized + 6 H+ + 2 IscS sulfur acceptor protein + IscU with two bound [2Fe-2S] clusters  (cytosol)
   Genes: iscU and I6I17_RS09320 and cyaY

51. ISC [4Fe-4S] Reduction (I4FE4SR)
   Flavin adenine dinucleotide reduced + 2 H+ + IscU with two bound [2Fe-2S] clusters → Flavin adenine dinucleotide oxidized + IscU with bound [4Fe-4S] cluster  (cytosol)
   Genes: iscU

52. ISC [4Fe-4S] Transfer (I4FE4ST)
   4 H+ + IscU with bound [4Fe-4S] cluster → [4Fe-4S] iron-sulfur cluster + IscU scaffold protein  (cytosol)
   Genes: iscA and iscU

53. Iron-sulfur cluster damage (peroxide, spontaneous) (FESD1s)
   2 [4Fe-4S] iron-sulfur cluster + 2 H+ + Hydrogen peroxide → 2 [3Fe-4S] damaged iron-sulfur cluster + 2 Fe3+ + 2 H2O  (cytosol)
   Genes: none (spontaneous)

54. Iron-sulfur cluster repair (FESR)
   [3Fe-4S] damaged iron-sulfur cluster + Fe2+ → [4Fe-4S] iron-sulfur cluster  (cytosol)
   Genes: I6I17_RS10210

55. Lipoate synthase (LIPOS)
   [4Fe-4S] iron-sulfur cluster + 2 S-Adenosyl-L-methionine + H+ + Nicotinamide adenine dinucleotide + Octanoate (protein bound) → [2Fe-2S] iron-sulfur cluster + 2 5'-Deoxyadenosine + 2 Fe2+ + Lipoate (protein bound) + 2 L-Methionine + Nicotinamide adenine dinucleotide - reduced  (cytosol)
   Genes: lipA

56. Biotin synthase (BTS5)
   [2Fe-2S] iron-sulfur cluster + S-Adenosyl-L-methionine + Dethiobiotin → [2Fe-1S] desulfurated iron-sulfur cluster + Biotin + 5'-Deoxyadenosine + H+ + L-Methionine  (cytosol)
   Genes: bioB

57. Ferrochelatase (FCLT), EC 4.99.1.1
   Fe2+ + Protoporphyrin → 2 H+ + Protoheme  (cytosol)
   Genes: hemH

58. ISC [2Fe-2S] Transfer (I2FE2ST)
   4 H+ + IscU with bound [2Fe-2S] cluster → [2Fe-2S] iron-sulfur cluster + IscU scaffold protein  (cytosol)
   Genes: iscA and iscU

59. Molybdopterin adenylyltransferase (MPTAT), EC 2.7.7.75
   ATP + H+ + Molybdopterin → Adenylated molybdopterin + Diphosphate  (cytosol)
   Genes: moaB

60. Bis-molybdenum cofactor synthase (BMOCOS)
   Molybdenum cofactor + Adenylated molybdopterin → AMP + Bis-molybdenum cofactor + Cu2+  (cytosol)
   Genes: I6I17_RS03635

61. Bis-molybdopterin guanine dinucleotide synthase (single GDP) (BMOGDS1)
   Bis-molybdenum cofactor + GTP + H+ → Bis-molybdopterin mono-guanine dinucleotide + Diphosphate  (cytosol)

62. Bis-molybdopterin guanine dinucleotide synthase (BMOGDS2)
   Bis-molybdopterin mono-guanine dinucleotide + GTP + H+ → Bis-molybdopterin guanine dinucleotide + Diphosphate  (cytosol)

63. Molybdenum cofactor synthase (MOCOS)
   2 H+ + Molybdate + Adenylated molybdopterin → AMP + Cu2+ + H2O + Molybdenum cofactor  (cytosol)
   Genes: I6I17_RS03635

64. 3,4-Dihydroxy-2-butanone-4-phosphate synthase (DB4PS), EC 4.1.99.12
   D-Ribulose 5-phosphate → 3,4-dihydroxy-2-butanone 4-phosphate + Formate + H+  (cytosol)
   Genes: WP_081457181.1

65. Riboflavin synthase (RBFSa), EC 2.5.1.78
   4-(1-D-Ribitylamino)-5-aminouracil + 3,4-dihydroxy-2-butanone 4-phosphate → 6,7-Dimethyl-8-(1-D-ribityl)lumazine + 2 H2O + Phosphate  (cytosol)
   Genes: ribH or I6I17_RS08670

66. Riboflavin synthase (RBFSb), EC 2.5.1.9
   2 6,7-Dimethyl-8-(1-D-ribityl)lumazine → 4-(1-D-Ribitylamino)-5-aminouracil + Riboflavin  (cytosol)
   Genes: ribH

67. Flavin reductase (FLVR), EC 1.5.1.41
   H+ + Nicotinamide adenine dinucleotide phosphate - reduced + Riboflavin → Nicotinamide adenine dinucleotide phosphate + Reduced riboflavin  (cytosol)
   Genes: I6I17_RS02900

68. Flavin reductase (NAD) (FLVRx), EC 1.5.1.41
   H+ + Nicotinamide adenine dinucleotide - reduced + Riboflavin → Nicotinamide adenine dinucleotide + Reduced riboflavin  (cytosol)
   Genes: I6I17_RS02900

69. Riboflavin kinase (RBFK), EC 2.7.1.26
   ATP + Riboflavin → ADP + FMN + H+  (cytosol)
   Genes: ribF

70. FMN adenylyltransferase (FMNAT), EC 2.7.7.2
   ATP + FMN + H+ → Flavin adenine dinucleotide oxidized + Diphosphate  (cytosol)
   Genes: ribF

71. FMN reductase (FMNRx), EC 1.5.1.42
   FMN + H+ + Nicotinamide adenine dinucleotide - reduced → Reduced FMN + Nicotinamide adenine dinucleotide  (cytosol)
   Genes: I6I17_RS02125

72. Erythrose 4-phosphate dehydrogenase (E4PD), EC 1.2.1.72
   D-Erythrose 4-phosphate + H2O + Nicotinamide adenine dinucleotide ⇌ 4-Phospho-D-erythronate + 2 H+ + Nicotinamide adenine dinucleotide - reduced  (cytosol)

73. Erythronate 4-phosphate (4per) dehydrogenase (PERD), EC 1.1.1.290
   4-Phospho-D-erythronate + Nicotinamide adenine dinucleotide ⇌ H+ + Nicotinamide adenine dinucleotide - reduced + 2-Oxo-3-hydroxy-4-phosphobutanoate  (cytosol)

74. O-Phospho-4-hydroxy-L-threonine:2-oxoglutarate aminotransferase (OHPBAT), EC 2.6.1.52
   L-Glutamate + 2-Oxo-3-hydroxy-4-phosphobutanoate ⇌ 2-Oxoglutarate + O-Phospho-4-hydroxy-L-threonine  (cytosol)
   Genes: serC

75. FAD reductase (FADRx), EC 1.5.1.45
   Flavin adenine dinucleotide oxidized + H+ + Nicotinamide adenine dinucleotide - reduced → Flavin adenine dinucleotide reduced + Nicotinamide adenine dinucleotide  (cytosol)
   Genes: hpaC

76. GDP diphosphokinase (GDPDPK), EC 2.7.6.5
   ATP + GDP → AMP + H+ + Guanosine 3',5'-bis(diphosphate)  (cytosol)
   Genes: I6I17_RS09555 or I6I17_RS06750

77. Guanosine-3',5'-bis(diphosphate) 3'-diphosphatase (PPGPPDP), EC 3.1.7.2
   H2O + Guanosine 3',5'-bis(diphosphate) → GDP + Diphosphate  (cytosol)
   Genes: I6I17_RS06750

78. Gamma-glutamylcysteine synthetase (GLUCYS), EC 6.3.2.2
   ATP + L-Cysteine + L-Glutamate → ADP + Gamma-L-Glutamyl-L-cysteine + H+ + Phosphate  (cytosol)

79. Glutathione synthetase (GTHS), EC 6.3.2.3
   ATP + Gamma-L-Glutamyl-L-cysteine + Glycine → ADP + Reduced glutathione + H+ + Phosphate  (cytosol)
   Genes: gshB

80. Glutathione oxidoreductase (GTHOr), EC 1.8.1.7
   Oxidized glutathione + H+ + Nicotinamide adenine dinucleotide phosphate - reduced ⇌ 2 Reduced glutathione + Nicotinamide adenine dinucleotide phosphate  (cytosol)

81. GTP cyclohydrolase I (GTPCI), EC 3.5.4.16
   GTP + H2O → 2-Amino-4-hydroxy-6-(erythro-1,2,3-trihydroxypropyl)dihydropteridine triphosphate + Formate + H+  (cytosol)
   Genes: queF or folE2

82. Dihydroneopterin triphosphate pyrophosphatase (DNTPPA), EC 3.6.1.67
   2-Amino-4-hydroxy-6-(erythro-1,2,3-trihydroxypropyl)dihydropteridine triphosphate + H2O → Dihydroneopterin monophosphate + H+ + Diphosphate  (cytosol)
   Genes: I6I17_RS06815 or nudB or I6I17_RS08110 or recQ or I6I17_RS01560 or WP_081457191.1

83. Dihydroneopterin monophosphate dephosphorylase (DNMPPA), EC 3.6.1.-
   Dihydroneopterin monophosphate + H2O → Dihydroneopterin + Phosphate  (cytosol)
   Genes: I6I17_RS08110 or recQ or I6I17_RS01560 or WP_081457191.1

84. Dihydroneopterin aldolase reversible (DHNPA2r), EC 4.1.2.25
   Dihydroneopterin ⇌ 6-hydroxymethyl dihydropterin + Glycolaldehyde  (cytosol)
   Genes: folB

85. 6-hydroxymethyl-dihydropterin pyrophosphokinase (HPPK2), EC 2.7.6.3
   6-hydroxymethyl dihydropterin + ATP → 6-hydroxymethyl-dihydropterin pyrophosphate + AMP + H+  (cytosol)
   Genes: folK

86. GTP cyclohydrolase II (25drapp) (GTPCII2), EC 3.5.4.25
   GTP + 3 H2O → 2,5-Diamino-6-(ribosylamino)-4-(3H)-pyrimidinone 5'-phosphate + Formate + 2 H+ + Diphosphate  (cytosol)
   Genes: ribA or WP_081457181.1

87. Diaminohydroxyphosphoribosylaminopryrimidine deaminase (25drapp) (DHPPDA2), EC 3.5.4.26
   2,5-Diamino-6-(ribosylamino)-4-(3H)-pyrimidinone 5'-phosphate + H+ + H2O → 5-Amino-6-(5'-phosphoribosylamino)uracil + Ammonium  (cytosol)
   Genes: ribD

88. 5-amino-6-(5-phosphoribosylamino)uracil reductase (APRAUR), EC 1.1.1.193
   5-Amino-6-(5'-phosphoribosylamino)uracil + H+ + Nicotinamide adenine dinucleotide phosphate - reduced → 5-Amino-6-(5'-phosphoribitylamino)uracil + Nicotinamide adenine dinucleotide phosphate  (cytosol)
   Genes: ribD

89. Pyrimidine phosphatase (PMDPHT), EC 3.1.3.-
   5-Amino-6-(5'-phosphoribitylamino)uracil + H2O → 4-(1-D-Ribitylamino)-5-aminouracil + Phosphate  (cytosol)

90. GTP diphosphokinase (GTPDPK), EC 2.7.6.5
   ATP + GTP → AMP + Guanosine 3'-diphosphate 5'-triphosphate + H+  (cytosol)
   Genes: I6I17_RS09555

91. Guanosine 3'-diphosphate 5'-triphosphate 3'-diphosphatase (GDPTPDP), EC 3.1.7.2
   Guanosine 3'-diphosphate 5'-triphosphate + H2O → GTP + Diphosphate  (cytosol)
   Genes: I6I17_RS06750

92. Guanosine-5'-triphosphate,3'-diphosphate diphosphatase (GTPDPDP), EC 3.6.1.40
   Guanosine 3'-diphosphate 5'-triphosphate + H2O → H+ + Phosphate + Guanosine 3',5'-bis(diphosphate)  (cytosol)
   Genes: ppx

93. Lipoyl(octanoyl) transferase (LIPOCT)
   H+ + Octanoyl-ACP (n-C8:0ACP) → Acyl carrier protein + Octanoate (protein bound)  (cytosol)
   Genes: lipB

94. 3-methyl-2-oxobutanoate hydroxymethyltransferase (MOHMT), EC 2.1.2.11
   3-Methyl-2-oxobutanoate + H2O + 5,10-Methylenetetrahydrofolate → 2-Dehydropantoate + 5,6,7,8-Tetrahydrofolate  (cytosol)
   Genes: panB

95. 2-dehydropantoate 2-reductase (DPR), EC 1.1.1.169
   2-Dehydropantoate + H+ + Nicotinamide adenine dinucleotide phosphate - reduced → Nicotinamide adenine dinucleotide phosphate + (R)-Pantoate  (cytosol)

96. NAD diphosphatase (NADDP), EC 3.6.1.9
   H2O + Nicotinamide adenine dinucleotide → AMP + 2 H+ + NMN  (cytosol)
   Genes: ligA

97. Nicotinamide-nucleotide adenylyltransferase (NMNAT), EC 2.7.7.18
   ATP + H+ + NMN → Nicotinamide adenine dinucleotide + Diphosphate  (cytosol)
   Genes: nadD

98. NAD kinase (NADK), EC 2.7.1.23
   ATP + Nicotinamide adenine dinucleotide → ADP + H+ + Nicotinamide adenine dinucleotide phosphate  (cytosol)
   Genes: I6I17_RS10170

99. NAD nucleosidase (NADN), EC 3.5.1.-
   H2O + Nicotinamide adenine dinucleotide → ADPribose + H+ + Nicotinamide  (cytosol)

100. Nicotinamidase (NNAM), EC 3.5.1.19
   H2O + Nicotinamide → Nicotinate + Ammonium  (cytosol)
   Genes: I6I17_RS10070

101. Nicotinic acid mononucleotide pyrophosphorylase (NAMNPP), EC 6.3.4.21
   ATP + H2O + Nicotinate + 5-Phospho-alpha-D-ribose 1-diphosphate → ADP + Nicotinate D-ribonucleotide + Phosphate + Diphosphate  (cytosol)
   Genes: pncB

102. NAD synthase (nh3) (NADS1), EC 6.3.1.5
   ATP + Deamino-NAD+ + Ammonium → AMP + H+ + Nicotinamide adenine dinucleotide + Diphosphate  (cytosol)
   Genes: nadE

103. Naphthoate synthase (NPHS), EC 4.1.3.36
   O-Succinylbenzoyl-CoA → Coenzyme A + 1,4-Dihydroxy-2-naphthoate  (cytosol)

104. Thiamine kinase (TMK), EC 2.7.1.89
   ATP + Thiamin → ADP + H+ + Thiamin monophosphate  (cytosol)

105. Thiamine-phosphate kinase (TMPK), EC 2.7.4.16
   ATP + Thiamin monophosphate → ADP + Thiamine diphosphate  (cytosol)

106. Coproporphyrinogen oxidase (O2 required) (CPPPGO), EC 1.3.3.3
   Coproporphyrinogen III + 2 H+ + O2 → 2 CO2 + 2 H2O + Protoporphyrinogen IX  (cytosol)
   Genes: hutW

107. Protoporphyrinogen oxidase (aerobic) (PPPGO), EC 1.3.3.4
   1.5 O2 + Protoporphyrinogen IX → 3 H2O + Protoporphyrin  (cytosol)
   Genes: I6I17_RS11275 or prmC

108. Oxygen Independent coproporphyrinogen-III oxidase (CPPPGO2), EC 1.3.99.22
   2 S-Adenosyl-L-methionine + Coproporphyrinogen III → 2 CO2 + 2 5'-Deoxyadenosine + 2 L-Methionine + Protoporphyrinogen IX  (cytosol)
   Genes: WP_003780965.1 or hemW

109. Glutamate-1-semialdehyde aminotransferase (G1SAT), EC 5.4.3.8
   L-Glutamate 1-semialdehyde ⇌ 5-Amino-4-oxopentanoate  (cytosol)
   Genes: hemL

110. Porphobilinogen synthase (PPBNGS), EC 4.2.1.24
   2 5-Amino-4-oxopentanoate → H+ + 2 H2O + Porphobilinogen  (cytosol)
   Genes: WP_081457165.1

111. Hydroxymethylbilane synthase (HMBS), EC 4.3.1.8
   H2O + 4 Porphobilinogen → Hydroxymethylbilane + 4 Ammonium  (cytosol)
   Genes: hemC

112. Uroporphyrinogen-III synthase (UPP3S), EC 4.2.1.75
   Hydroxymethylbilane → H2O + Uroporphyrinogen III  (cytosol)
   Genes: I6I17_RS09085

113. Uroporphyrinogen decarboxylase (uroporphyrinogen III) (UPPDC1), EC 4.1.1.37
   4 H+ + Uroporphyrinogen III → 4 CO2 + Coproporphyrinogen III  (cytosol)
   Genes: hemE

114. Glutamyl-tRNA reductase (GLUTRR), EC 1.2.1.70
   L-Glutamyl-tRNA(Glu) + H+ + Nicotinamide adenine dinucleotide phosphate - reduced → L-Glutamate 1-semialdehyde + Nicotinamide adenine dinucleotide phosphate + TRNA (Glu)  (cytosol)
   Genes: hemA

115. Glutamyl-tRNA synthetase (GLUTRS), EC 6.1.1.24
   ATP + L-Glutamate + TRNA (Glu) → AMP + L-Glutamyl-tRNA(Glu) + Diphosphate  (cytosol)
   Genes: gltX